# Carbon metabolism - Serratia sp. SCBI
KEGG pathway sers01200
Organism: Serratia sp. SCBI (Prokaryotes > Bacteria > Enterobacteria > Serratia)
The steps and any description are KEGG's general ones. This genome's genes are matched to them by orthology.
Only part of this genome's gene assignments is listed here.
Class: Pathway map

Carbon metabolism is the most basic aspect of life. This map presents an overall view of central carbon metabolism, where the number of carbons is shown for each compound denoted by a circle, excluding a cofactor (CoA, CoM, THF, or THMPT) that is replaced by an asterisk. The map contains carbon utilization pathways of glycolysis (map00010), pentose phosphate pathway (map00030), and citrate cycle (map00020), and six known carbon fixation pathways (map00710 and map00720) as well as some pathways of methane metabolism (map00680). The six carbon fixation pathways are: (1) reductive pentose phosphate cycle (Calvin cycle) in plants and cyanobacteria that perform oxygenic photosynthesis, (2) reductive citrate cycle in photosynthetic green sulfur bacteria and some chemolithoautotrophs, (3) 3-hydroxypropionate bi-cycle in photosynthetic green nonsulfur bacteria, two variants of 4-hydroxybutyrate pathways in Crenarchaeota called (4) hydroxypropionate-hydroxybutyrate cycle and (5) dicarboxylate-hydroxybutyrate cycle, and (6) reductive acetyl-CoA pathway in methanogenic bacteria.

Pentose phosphate pathway (Pentose phosphate cycle) (module M00004, complete in this genome):
Step 1: beta-D-Glucose 6-phosphate => D-Glucono-1,5-lactone 6-phosphate. beta-D-Glucose 6-phosphate + NADP+ <=> D-Glucono-1,5-lactone 6-phosphate + NADPH + H+ (R02736, EC 1.1.1.363, 1.1.1.49). Catalysed by glucose-6-phosphate 1-dehydrogenase: SERRSCBI_13080. Alternatively: beta-D-Glucose 6-phosphate + NAD+ <=> D-Glucono-1,5-lactone 6-phosphate + NADH + H+ (R10907, EC 1.1.1.363, 1.1.1.388). Catalysed by glucose-6-phosphate 1-dehydrogenase: SERRSCBI_13080; NAD+ dependent glucose-6-phosphate dehydrogenase: SERRSCBI_00530.
Step 2: D-Glucono-1,5-lactone 6-phosphate => 6-Phospho-D-gluconate. D-Glucono-1,5-lactone 6-phosphate + H2O <=> 6-Phospho-D-gluconate (R02035, EC 3.1.1.31). Catalysed by 6-phosphogluconolactonase: SERRSCBI_06010, SERRSCBI_20190, SERRSCBI_20925.
Step 3: 6-Phospho-D-gluconate => D-Ribulose 5-phosphate. 6-Phospho-D-gluconate + NADP+ <=> D-Ribulose 5-phosphate + CO2 + NADPH + H+ (R01528, EC 1.1.1.44). Catalysed by 6-phosphogluconate dehydrogenase: SERRSCBI_07535. Alternatively: 6-Phospho-D-gluconate + NAD+ <=> D-Ribulose 5-phosphate + CO2 + NADH + H+ (R10221, EC 1.1.1.343). Catalysed by 6-phosphogluconate dehydrogenase: SERRSCBI_07535.
Step 4: D-Ribulose 5-phosphate <=> D-Xylulose 5-phosphate (R01529, EC 5.1.3.1). Catalysed by ribulose-phosphate 3-epimerase: SERRSCBI_22030.
Step 5: From the product of step 3: D-Ribulose 5-phosphate <=> D-Ribose 5-phosphate. D-Ribose 5-phosphate <=> D-Ribulose 5-phosphate (R01056, EC 5.3.1.6). Catalysed by ribose 5-phosphate isomerase A: SERRSCBI_19625; ribose 5-phosphate isomerase B: SERRSCBI_17480.
Step 6: D-Ribose 5-phosphate + D-Xylulose 5-phosphate <=> Sedoheptulose 7-phosphate + D-Glyceraldehyde 3-phosphate. Sedoheptulose 7-phosphate + D-Glyceraldehyde 3-phosphate <=> D-Ribose 5-phosphate + D-Xylulose 5-phosphate (R01641, EC 2.2.1.1). Catalysed by transketolase: SERRSCBI_16625, SERRSCBI_16630, SERRSCBI_17490, SERRSCBI_19755.
Step 7: Sedoheptulose 7-phosphate + D-Glyceraldehyde 3-phosphate <=> D-Erythrose 4-phosphate + D-Fructose 6-phosphate (R08575, EC 2.2.1.2). Catalysed by transaldolase: SERRSCBI_03085, SERRSCBI_17485.
Step 8: D-Erythrose 4-phosphate + D-Xylulose 5-phosphate <=> D-Fructose 6-phosphate + D-Glyceraldehyde 3-phosphate. D-Fructose 6-phosphate + D-Glyceraldehyde 3-phosphate <=> D-Erythrose 4-phosphate + D-Xylulose 5-phosphate (R01067, EC 2.2.1.1). Catalysed by transketolase: SERRSCBI_16625, SERRSCBI_16630, SERRSCBI_17490, SERRSCBI_19755.
Step 9: D-Fructose 6-phosphate <=> alpha-D-Glucose 6-phosphate. alpha-D-Glucose 6-phosphate <=> D-Fructose 6-phosphate (R13199, EC 5.3.1.9). Catalysed by glucose-6-phosphate isomerase: pgi (SERRSCBI_21470).
Step 10: alpha-D-Glucose 6-phosphate <=> beta-D-Glucose 6-phosphate (R02739, EC 5.3.1.9). Catalysed by glucose-6-phosphate isomerase: pgi.

Glycolysis (Embden-Meyerhof pathway), glucose => pyruvate (module M00001, complete in this genome):
Step 1: alpha-D-Glucose => alpha-D-Glucose 6-phosphate. ATP + alpha-D-Glucose <=> ADP + alpha-D-Glucose 6-phosphate (R01786, EC 2.7.1.2). Catalysed by glucokinase: glk (SERRSCBI_17110).
Step 2: alpha-D-Glucose 6-phosphate <=> D-Fructose 6-phosphate. Reaction R13199 (pgi), as in step 9 of module M00004.
Step 3: D-Fructose 6-phosphate => D-Fructose 1,6-bisphosphate. ATP + D-Fructose 6-phosphate <=> ADP + D-Fructose 1,6-bisphosphate (R00756, EC 2.7.1.11). Catalysed by 6-phosphofructokinase 1: SERRSCBI_22960.
Step 4: D-Fructose 1,6-bisphosphate <=> Glycerone phosphate + D-Glyceraldehyde 3-phosphate (R01068, EC 4.1.2.13). Catalysed by fructose-bisphosphate aldolase, class II: SERRSCBI_19685; fructose-bisphosphate aldolase, class I: SERRSCBI_17860.
Step 5: Glycerone phosphate <=> D-Glyceraldehyde 3-phosphate. D-Glyceraldehyde 3-phosphate <=> Glycerone phosphate (R01015, EC 5.3.1.1). Catalysed by triosephosphate isomerase (TIM): tpiA (SERRSCBI_22950).
Step 6: D-Glyceraldehyde 3-phosphate <=> 3-Phospho-D-glyceroyl phosphate. D-Glyceraldehyde 3-phosphate + Orthophosphate + NAD+ <=> 3-Phospho-D-glyceroyl phosphate + NADH + H+ (R01061, EC 1.2.1.12). Catalysed by glyceraldehyde 3-phosphate dehydrogenase (phosphorylating): gapA (SERRSCBI_12875), SERRSCBI_15320.
Step 7: 3-Phospho-D-glyceroyl phosphate <=> 3-Phospho-D-glycerate. ATP + 3-Phospho-D-glycerate <=> ADP + 3-Phospho-D-glyceroyl phosphate (R01512, EC 2.7.2.3). Catalysed by phosphoglycerate kinase: pgk (SERRSCBI_19690).
Step 8: 3-Phospho-D-glycerate <=> 2-Phospho-D-glycerate. 2-Phospho-D-glycerate <=> 3-Phospho-D-glycerate (R01518, EC 5.4.2.11, 5.4.2.12). Catalysed by 2,3-bisphosphoglycerate-dependent phosphoglycerate mutase: gpmA (SERRSCBI_05940); 2,3-bisphosphoglycerate-independent phosphoglycerate mutase: SERRSCBI_23025; 2,3-bisphosphoglycerate-dependent phosphoglycerate mutase: SERRSCBI_03035.
Step 9: 2-Phospho-D-glycerate <=> Phosphoenolpyruvate. 2-Phospho-D-glycerate <=> Phosphoenolpyruvate + H2O (R00658, EC 4.2.1.11). Catalysed by enolase 1/2/3: eno (SERRSCBI_03610).
Step 10: Phosphoenolpyruvate => Pyruvate. ATP + Pyruvate <=> ADP + Phosphoenolpyruvate (R00200, EC 2.7.1.40). Catalysed by pyruvate kinase: SERRSCBI_10400, SERRSCBI_13090.

Citrate cycle (TCA cycle, Krebs cycle) (module M00009, complete in this genome):
Step 1: Acetyl-CoA + Oxaloacetate <=> Citrate. Citrate + CoA <=> Acetyl-CoA + H2O + Oxaloacetate (R00351, EC 2.3.3.1, 2.3.3.5). Catalysed by citrate synthase: gltA (SERRSCBI_05795); 2-methylcitrate synthase: SERRSCBI_06860.
Step 2: Citrate => Isocitrate. Citrate <=> cis-Aconitate + H2O (R01325, EC 4.2.1.3). Catalysed by aconitate hydratase: SERRSCBI_12500; aconitate hydratase 2 / 2-methylisocitrate dehydratase: SERRSCBI_20000. Then: Isocitrate <=> cis-Aconitate + H2O (R01900, EC 4.2.1.3). Catalysed by aconitate hydratase: SERRSCBI_12500; aconitate hydratase 2 / 2-methylisocitrate dehydratase: SERRSCBI_20000. Alternatively: Citrate <=> Isocitrate (R01324, EC 4.2.1.3). Catalysed by aconitate hydratase: SERRSCBI_12500; aconitate hydratase 2 / 2-methylisocitrate dehydratase: SERRSCBI_20000.
Step 3: Isocitrate => 2-Oxoglutarate. Isocitrate + NADP+ <=> Oxalosuccinate + NADPH + H+ (R01899, EC 1.1.1.42). Catalysed by isocitrate dehydrogenase: SERRSCBI_09640. Then: Oxalosuccinate <=> 2-Oxoglutarate + CO2 (R00268, EC 1.1.1.42). Catalysed by isocitrate dehydrogenase: SERRSCBI_09640. Alternatively: Isocitrate + NADP+ <=> 2-Oxoglutarate + CO2 + NADPH + H+ (R00267, EC 1.1.1.42). Catalysed by isocitrate dehydrogenase: SERRSCBI_09640.
Step 4: 2-Oxoglutarate + Enzyme N6-(lipoyl)lysine => [Dihydrolipoyllysine-residue succinyltransferase] S-succinyldihydrolipoyllysine. 2-Oxoglutarate + Thiamin diphosphate <=> 3-Carboxy-1-hydroxypropyl-ThPP + CO2 (R00621, EC 1.2.4.2). Catalysed by 2-oxoglutarate dehydrogenase E1 component: sucA (SERRSCBI_05820). Then: 3-Carboxy-1-hydroxypropyl-ThPP + Enzyme N6-(lipoyl)lysine <=> [Dihydrolipoyllysine-residue succinyltransferase] S-succinyldihydrolipoyllysine + Thiamin diphosphate (R03316, EC 1.2.4.2). Catalysed by 2-oxoglutarate dehydrogenase E1 component: sucA. Alternatively: 2-Oxoglutarate + Enzyme N6-(lipoyl)lysine <=> [Dihydrolipoyllysine-residue succinyltransferase] S-succinyldihydrolipoyllysine + CO2 (R01700, EC 1.2.4.2). Catalysed by 2-oxoglutarate dehydrogenase E1 component: sucA.
Step 5: [Dihydrolipoyllysine-residue succinyltransferase] S-succinyldihydrolipoyllysine => Succinyl-CoA + Enzyme N6-(dihydrolipoyl)lysine. Succinyl-CoA + Enzyme N6-(dihydrolipoyl)lysine <=> CoA + [Dihydrolipoyllysine-residue succinyltransferase] S-succinyldihydrolipoyllysine (R02570, EC 2.3.1.61). Catalysed by 2-oxoglutarate dehydrogenase E2 component (dihydrolipoamide succinyltransferase): SERRSCBI_05825.
Step 6: Enzyme N6-(dihydrolipoyl)lysine => Enzyme N6-(lipoyl)lysine. Enzyme N6-(dihydrolipoyl)lysine + NAD+ <=> Enzyme N6-(lipoyl)lysine + NADH + H+ (R07618, EC 1.8.1.4). Catalysed by dihydrolipoyl dehydrogenase: SERRSCBI_20005, SERRSCBI_22800.
Step 7: Succinyl-CoA <=> Succinate. ATP + Succinate + CoA <=> ADP + Orthophosphate + Succinyl-CoA (R00405, EC 6.2.1.5). Catalysed by succinyl-CoA synthetase alpha subunit: SERRSCBI_05835; succinyl-CoA synthetase beta subunit: sucC (SERRSCBI_05830).
Step 8: Succinate <=> Fumarate. Quinone + Succinate <=> Hydroquinone + Fumarate (R02164, EC 1.3.5.1). Catalysed by succinate dehydrogenase flavoprotein subunit: sdhA (SERRSCBI_05810); succinate dehydrogenase iron-sulfur subunit: sdhB (SERRSCBI_05815); succinate dehydrogenase cytochrome b subunit: sdhC (SERRSCBI_05800); succinate dehydrogenase membrane anchor subunit: sdhD (SERRSCBI_05805); succinate dehydrogenase flavoprotein subunit: SERRSCBI_01635; succinate dehydrogenase iron-sulfur subunit: SERRSCBI_01630; succinate dehydrogenase subunit C: SERRSCBI_01625; succinate dehydrogenase subunit D: SERRSCBI_01620.
Step 9: Fumarate <=> (S)-Malate. (S)-Malate <=> Fumarate + H2O (R01082, EC 4.2.1.2). Catalysed by fumarate hydratase, class I: SERRSCBI_20060; fumarate hydratase, class II: fumC (SERRSCBI_10780).
Step 10: (S)-Malate => Oxaloacetate. (S)-Malate + NAD+ <=> Oxaloacetate + NADH + H+ (R00342, EC 1.1.1.37). Catalysed by malate dehydrogenase: SERRSCBI_01890. Alternatively: (S)-Malate + Quinone <=> Oxaloacetate + Hydroquinone (R00361, EC 1.1.5.4). Catalysed by malate dehydrogenase (quinone): SERRSCBI_07150.

Methylcitrate cycle (module M00982, complete in this genome):
Step 1: Oxaloacetate + Propanoyl-CoA <=> 2-Methylcitrate. 2-Methylcitrate + CoA <=> Propanoyl-CoA + Oxaloacetate + H2O (R00931, EC 2.3.3.5). Catalysed by 2-methylcitrate synthase: SERRSCBI_06860.
Step 2: 2-Methylcitrate => 2-Methyl-trans-aconitate. Reaction R11263.
Step 3: 2-Methyl-trans-aconitate => (Z)-But-2-ene-1,2,3-tricarboxylate. Reaction R11264.
  Alternative to steps 2-3: 2-Methylcitrate => (Z)-But-2-ene-1,2,3-tricarboxylate. 2-Methylcitrate <=> (Z)-But-2-ene-1,2,3-tricarboxylate + H2O (R04424, EC 4.2.1.79). Catalysed by 2-methylcitrate dehydratase: prpD (SERRSCBI_06865).
Step 4: (Z)-But-2-ene-1,2,3-tricarboxylate <=> (2S,3R)-3-Hydroxybutane-1,2,3-tricarboxylate. (2S,3R)-3-Hydroxybutane-1,2,3-tricarboxylate <=> (Z)-But-2-ene-1,2,3-tricarboxylate + H2O (R04425, EC 4.2.1.99). Catalysed by aconitate hydratase 2 / 2-methylisocitrate dehydratase: SERRSCBI_20000; aconitate hydratase A / 2-methylisocitrate dehydratase: SERRSCBI_12500.
Step 5: (2S,3R)-3-Hydroxybutane-1,2,3-tricarboxylate <=> Succinate. (2S,3R)-3-Hydroxybutane-1,2,3-tricarboxylate <=> Pyruvate + Succinate (R00409, EC 4.1.3.30). Catalysed by isocitrate/methylisocitrate lyase: SERRSCBI_21575; methylisocitrate lyase: prpB (SERRSCBI_06855).
Step 6: Succinate <=> Fumarate. Reaction R02164 (sdhA, sdhB, sdhC, sdhD, SERRSCBI_01635, SERRSCBI_01630, SERRSCBI_01625, SERRSCBI_01620), as in step 8 of module M00009.
Step 7: Fumarate <=> (S)-Malate. Reaction R01082 (SERRSCBI_20060, fumC), as in step 9 of module M00009.
Step 8: (S)-Malate => Oxaloacetate. Reaction R00342 (SERRSCBI_01890), as in step 10 of module M00009. Alternatively: Reaction R00361 (SERRSCBI_07150), as in step 10 of module M00009.

Glyoxylate cycle (module M00012, complete in this genome):
Step 1: Acetyl-CoA + Oxaloacetate <=> Citrate. Reaction R00351 (gltA, SERRSCBI_06860), as in step 1 of module M00009.
Step 2: Citrate => cis-Aconitate. Reaction R01325 (SERRSCBI_12500, SERRSCBI_20000), as in step 2 of module M00009.
Step 3: cis-Aconitate => Isocitrate. Reaction R01900 (SERRSCBI_12500, SERRSCBI_20000), as in step 2 of module M00009.
Step 4: Isocitrate => Glyoxylate. Isocitrate <=> Succinate + Glyoxylate (R00479, EC 4.1.3.1). Catalysed by isocitrate/methylisocitrate lyase: SERRSCBI_21575.
Step 5: Acetyl-CoA + Glyoxylate <=> (S)-Malate. (S)-Malate + CoA <=> Acetyl-CoA + H2O + Glyoxylate (R00472, EC 2.3.3.9). Catalysed by malate synthase: SERRSCBI_21580.
Step 6: (S)-Malate <=> Oxaloacetate. Reaction R00342 (SERRSCBI_01890), as in step 10 of module M00009.

Entner-Doudoroff pathway, glucose-6P => glyceraldehyde-3P + pyruvate (module M00008, complete in this genome):
Step 1: beta-D-Glucose 6-phosphate => D-Glucono-1,5-lactone 6-phosphate. Reaction R02736 (SERRSCBI_13080), as in step 1 of module M00004.
Step 2: D-Glucono-1,5-lactone 6-phosphate => 6-Phospho-D-gluconate. Reaction R02035 (SERRSCBI_06010, SERRSCBI_20190, SERRSCBI_20925), as in step 2 of module M00004.
Step 3: 6-Phospho-D-gluconate => 2-Dehydro-3-deoxy-6-phospho-D-gluconate. 6-Phospho-D-gluconate <=> 2-Dehydro-3-deoxy-6-phospho-D-gluconate + H2O (R02036, EC 4.2.1.12). Catalysed by phosphogluconate dehydratase: SERRSCBI_21555.
Step 4: 2-Dehydro-3-deoxy-6-phospho-D-gluconate <=> D-Glyceraldehyde 3-phosphate + Pyruvate (R05605, EC 4.1.2.14). Catalysed by 2-dehydro-3-deoxyphosphogluconate aldolase / (4S)-4-hydroxy-2-oxoglutarate aldolase: SERRSCBI_13075.

Glycine cleavage system (module M00621, complete in this genome):
Step 1: Glycine + Lipoylprotein <=> [Protein]-S8-aminomethyldihydrolipoyllysine + CO2 (R03425, EC 1.4.4.2). Catalysed by glycine cleavage system P protein (glycine dehydrogenase): SERRSCBI_19575.
Step 2: [Protein]-S8-aminomethyldihydrolipoyllysine + Tetrahydrofolate <=> Dihydrolipoylprotein + 5,10-Methylenetetrahydrofolate + Ammonia (R04125, EC 2.1.2.10). Catalysed by glycine cleavage system T protein (aminomethyltransferase): gcvT (SERRSCBI_19585).
Step 3: Dihydrolipoylprotein => Lipoylprotein. Dihydrolipoylprotein + NAD+ <=> Lipoylprotein + NADH + H+ (R03815, EC 1.8.1.4). Catalysed by dihydrolipoyl dehydrogenase: SERRSCBI_20005, SERRSCBI_22800.
Step 4: From the substrate of step 2: Glycine + Tetrahydrofolate => Ammonia + 5,10-Methylenetetrahydrofolate. Glycine + Tetrahydrofolate + NAD+ <=> 5,10-Methylenetetrahydrofolate + Ammonia + CO2 + NADH + H+ (R01221, EC 1.4.1.27). Catalysed by glycine cleavage system P protein (glycine dehydrogenase): SERRSCBI_19575; dihydrolipoyl dehydrogenase: SERRSCBI_20005, SERRSCBI_22800; glycine cleavage system T protein (aminomethyltransferase): gcvT; glycine cleavage system H protein: SERRSCBI_19580.

Serine biosynthesis, glycerate-3P => serine (module M00020, complete in this genome):
Step 1: 3-Phospho-D-glycerate => 3-Phosphonooxypyruvate. 3-Phospho-D-glycerate + NAD+ <=> 3-Phosphonooxypyruvate + NADH + H+ (R01513, EC 1.1.1.95). Catalysed by D-3-phosphoglycerate dehydrogenase / 2-oxoglutarate reductase: SERRSCBI_19620.
Step 2: 3-Phosphonooxypyruvate => O-Phospho-L-serine. O-Phospho-L-serine + 2-Oxoglutarate <=> 3-Phosphonooxypyruvate + L-Glutamate (R04173, EC 2.6.1.52). Catalysed by phosphoserine aminotransferase: SERRSCBI_08125.
Step 3: O-Phospho-L-serine => L-Serine. O-Phospho-L-serine + H2O <=> L-Serine + Orthophosphate (R00582, EC 3.1.3.3). Catalysed by phosphoserine phosphatase: serB (SERRSCBI_02965).

Pyruvate oxidation, pyruvate => acetyl-CoA (module M00307, complete in this genome):
Step 1: Pyruvate + Thiamin diphosphate => 2-(alpha-Hydroxyethyl)thiamine diphosphate. Pyruvate + Thiamin diphosphate <=> 2-(alpha-Hydroxyethyl)thiamine diphosphate + CO2 (R00014, EC 1.2.4.1). Catalysed by pyruvate dehydrogenase E1 component: SERRSCBI_14655, aceE (SERRSCBI_20015).
Step 2: 2-(alpha-Hydroxyethyl)thiamine diphosphate + Enzyme N6-(lipoyl)lysine <=> [Dihydrolipoyllysine-residue acetyltransferase] S-acetyldihydrolipoyllysine + Thiamin diphosphate (R03270, EC 1.2.4.1). Catalysed by pyruvate dehydrogenase E1 component: SERRSCBI_14655, aceE.
Step 3: [Dihydrolipoyllysine-residue acetyltransferase] S-acetyldihydrolipoyllysine => Acetyl-CoA + Enzyme N6-(dihydrolipoyl)lysine. Acetyl-CoA + Enzyme N6-(dihydrolipoyl)lysine <=> CoA + [Dihydrolipoyllysine-residue acetyltransferase] S-acetyldihydrolipoyllysine (R02569, EC 2.3.1.12). Catalysed by pyruvate dehydrogenase E2 component (dihydrolipoyllysine-residue acetyltransferase): SERRSCBI_20010.
  Alternative to steps 1-3: Pyruvate => Acetyl-CoA. Pyruvate + CoA + NAD+ <=> Acetyl-CoA + CO2 + NADH + H+ (R00209, EC 1.2.1.104). Catalysed by pyruvate dehydrogenase E1 component: SERRSCBI_14655, aceE; dihydrolipoyl dehydrogenase: SERRSCBI_20005, SERRSCBI_22800; pyruvate dehydrogenase E2 component (dihydrolipoyllysine-residue acetyltransferase): SERRSCBI_20010. Alternatively: 2 Reduced ferredoxin + Acetyl-CoA + CO2 + 2 H+ <=> 2 Oxidized ferredoxin + Pyruvate + CoA (R01196, EC 1.2.7.1). Catalysed by pyruvate-ferredoxin/flavodoxin oxidoreductase: SERRSCBI_12230. Alternatively: Pyruvate + CoA + Oxidized flavodoxin <=> Acetyl-CoA + CO2 + Reduced flavodoxin (R10866, EC 1.2.8.1). Catalysed by pyruvate-ferredoxin/flavodoxin oxidoreductase: SERRSCBI_12230.
Step 4: Enzyme N6-(dihydrolipoyl)lysine => Enzyme N6-(lipoyl)lysine. Reaction R07618 (SERRSCBI_20005, SERRSCBI_22800), as in step 6 of module M00009.

Cysteine biosynthesis, serine => cysteine (module M00021, complete in this genome):
Step 1: L-Serine => O-Acetyl-L-serine. L-Serine + Acetyl-CoA <=> O-Acetyl-L-serine + CoA (R00586, EC 2.3.1.30). Catalysed by serine O-acetyltransferase: SERRSCBI_05340, SERRSCBI_09475, cysE (SERRSCBI_23000).
Step 2: O-Acetyl-L-serine + Hydrogen sulfide => L-Cysteine. O-Acetyl-L-serine + Hydrogen sulfide <=> L-Cysteine + Acetate (R00897, EC 2.5.1.47). Catalysed by cysteine synthase: SERRSCBI_04855, SERRSCBI_17290.

Phosphate acetyltransferase-acetate kinase pathway, acetyl-CoA => acetate (module M00579, complete in this genome):
Step 1: Acetyl-CoA <=> Acetyl phosphate. Acetyl-CoA + Orthophosphate <=> CoA + Acetyl phosphate (R00230, EC 2.3.1.8). Catalysed by phosphate acetyltransferase: SERRSCBI_16610.
Step 2: Acetyl phosphate <=> Acetate. ATP + Acetate <=> ADP + Acetyl phosphate (R00315, EC 2.7.2.1). Catalysed by acetate kinase: SERRSCBI_16605.

Reductive pentose phosphate cycle (Calvin cycle) (module M00165, partly present):
Step 1: CO2 + D-Ribulose 1,5-bisphosphate => 3-Phospho-D-glycerate. Reaction R00024.
Step 2: 3-Phospho-D-glycerate <=> 3-Phospho-D-glyceroyl phosphate. Reaction R01512 (pgk), as in step 7 of module M00001.
Step 3: 3-Phospho-D-glyceroyl phosphate <=> D-Glyceraldehyde 3-phosphate. Reaction R01061 (gapA, SERRSCBI_15320), as in step 6 of module M00001.
Step 4: D-Glyceraldehyde 3-phosphate <=> Glycerone phosphate. Reaction R01015 (tpiA), as in step 5 of module M00001.
Step 5: D-Glyceraldehyde 3-phosphate + Glycerone phosphate <=> D-Fructose 1,6-bisphosphate. Reaction R01068 (SERRSCBI_19685, SERRSCBI_17860), as in step 4 of module M00001.
Step 6: D-Fructose 1,6-bisphosphate => D-Fructose 6-phosphate. D-Fructose 1,6-bisphosphate + H2O <=> D-Fructose 6-phosphate + Orthophosphate (R00762, EC 3.1.3.11). Catalysed by fructose-1,6-bisphosphatase II: glpX (SERRSCBI_22920); fructose-1,6-bisphosphatase I: SERRSCBI_01865.
Step 7: D-Fructose 6-phosphate + D-Glyceraldehyde 3-phosphate <=> D-Erythrose 4-phosphate + D-Xylulose 5-phosphate. Reaction R01067 (SERRSCBI_16625, SERRSCBI_16630, SERRSCBI_17490, SERRSCBI_19755), as in step 8 of module M00004.
Step 8: D-Erythrose 4-phosphate + Glycerone phosphate => Sedoheptulose 1,7-bisphosphate. Sedoheptulose 1,7-bisphosphate <=> Glycerone phosphate + D-Erythrose 4-phosphate (R01829, EC 4.1.2.13). Catalysed by fructose-bisphosphate aldolase, class II: SERRSCBI_19685; fructose-bisphosphate aldolase, class I: SERRSCBI_17860.
Step 9: From the product of step 7: D-Erythrose 4-phosphate + D-Fructose 6-phosphate <=> Sedoheptulose 7-phosphate + D-Glyceraldehyde 3-phosphate. Reaction R08575 (SERRSCBI_03085, SERRSCBI_17485), as in step 7 of module M00004.
Step 10: From the product of step 8: Sedoheptulose 1,7-bisphosphate => Sedoheptulose 7-phosphate. Reaction R01845.
Step 11: Sedoheptulose 7-phosphate + D-Glyceraldehyde 3-phosphate <=> D-Ribose 5-phosphate + D-Xylulose 5-phosphate. Reaction R01641 (SERRSCBI_16625, SERRSCBI_16630, SERRSCBI_17490, SERRSCBI_19755), as in step 6 of module M00004.
Step 12: D-Ribose 5-phosphate <=> D-Ribulose 5-phosphate. Reaction R01056 (SERRSCBI_19625, SERRSCBI_17480), as in step 5 of module M00004.
Step 13: From the product of step 11: D-Xylulose 5-phosphate <=> D-Ribulose 5-phosphate. Reaction R01529 (SERRSCBI_22030), as in step 4 of module M00004.
Step 14: D-Ribulose 5-phosphate => D-Ribulose 1,5-bisphosphate. ATP + D-Ribulose 5-phosphate <=> ADP + D-Ribulose 1,5-bisphosphate (R01523, EC 2.7.1.19). Catalysed by phosphoribulokinase: SERRSCBI_21920.

Reductive citrate cycle (Arnon-Buchanan cycle) (module M00173, partly present):
Step 1: Acetyl-CoA <=> Pyruvate. Reaction R01196 (SERRSCBI_12230), as in the alternative to steps 1-3 of module M00307. Alternatively: Reaction R10866 (SERRSCBI_12230), as in the alternative to steps 1-3 of module M00307.
Step 2: Pyruvate => Phosphoenolpyruvate. ATP + Pyruvate + H2O <=> AMP + Phosphoenolpyruvate + Orthophosphate (R00199, EC 2.7.9.2). Catalysed by pyruvate, water dikinase: SERRSCBI_10335.
Step 3: Phosphoenolpyruvate => Oxaloacetate. Orthophosphate + Oxaloacetate <=> H2O + Phosphoenolpyruvate + CO2 (R00345, EC 4.1.1.31). Catalysed by phosphoenolpyruvate carboxylase: SERRSCBI_22840.
Step 4: Oxaloacetate <=> (S)-Malate. Reaction R00342 (SERRSCBI_01890), as in step 10 of module M00009.
Step 5: (S)-Malate <=> Fumarate. Reaction R01082 (SERRSCBI_20060, fumC), as in step 9 of module M00009.
Step 6: Fumarate <=> Succinate. Reaction R02164 (sdhA, sdhB, sdhC, sdhD, SERRSCBI_01635, SERRSCBI_01630, SERRSCBI_01625, SERRSCBI_01620), as in step 8 of module M00009.
Step 7: Succinate <=> Succinyl-CoA. Reaction R00405 (SERRSCBI_05835, sucC), as in step 7 of module M00009.
Step 8: Succinyl-CoA <=> 2-Oxoglutarate. Reaction R01197.
Step 9: 2-Oxoglutarate <=> Isocitrate. Reaction R00267 (SERRSCBI_09640), as in step 3 of module M00009.
Step 10: Isocitrate => cis-Aconitate. Reaction R01900 (SERRSCBI_12500, SERRSCBI_20000), as in step 2 of module M00009.
Step 11: cis-Aconitate => Citrate. Reaction R01325 (SERRSCBI_12500, SERRSCBI_20000), as in step 2 of module M00009.
Step 12: Citrate => (3S)-Citryl-CoA. Reaction R01322.
Step 13: (3S)-Citryl-CoA => Oxaloacetate + Acetyl-CoA. Reaction R00354.

Further reactions:
  Acetyl-CoA => Malonyl-CoA. ATP + Acetyl-CoA + HCO3- <=> ADP + Orthophosphate + Malonyl-CoA (R00742, EC 6.4.1.2). Catalysed by acetyl-CoA carboxylase, biotin carboxylase subunit: SERRSCBI_21160; acetyl-CoA carboxylase carboxyl transferase subunit alpha: SERRSCBI_18845; acetyl-CoA carboxylase carboxyl transferase subunit beta: SERRSCBI_16730; acetyl-CoA carboxylase biotin carboxyl carrier protein: SERRSCBI_21155.
  3-Hydroxypropionyl-CoA => Propenoyl-CoA. 3-Hydroxypropionyl-CoA <=> Propenoyl-CoA + H2O (R03045, EC 4.2.1.17). Catalysed by 3-hydroxyacyl-CoA dehydrogenase / enoyl-CoA hydratase / 3-hydroxybutyryl-CoA epimerase: fadJ (SERRSCBI_16920); 3-hydroxyacyl-CoA dehydrogenase / enoyl-CoA hydratase / 3-hydroxybutyryl-CoA epimerase / enoyl-CoA isomerase: fadB (SERRSCBI_01170).
  Crotonoyl-CoA <=> (S)-3-Hydroxybutanoyl-CoA. (S)-3-Hydroxybutanoyl-CoA <=> Crotonoyl-CoA + H2O (R03026, EC 4.2.1.17). Catalysed by 3-hydroxyacyl-CoA dehydrogenase / enoyl-CoA hydratase / 3-hydroxybutyryl-CoA epimerase: fadJ; 3-hydroxyacyl-CoA dehydrogenase / enoyl-CoA hydratase / 3-hydroxybutyryl-CoA epimerase / enoyl-CoA isomerase: fadB.
  (S)-3-Hydroxybutanoyl-CoA <=> Acetoacetyl-CoA. (S)-3-Hydroxybutanoyl-CoA + NAD+ <=> Acetoacetyl-CoA + NADH + H+ (R01975, EC 1.1.1.35). Catalysed by 3-hydroxyacyl-CoA dehydrogenase / enoyl-CoA hydratase / 3-hydroxybutyryl-CoA epimerase: fadJ; 3-hydroxyacyl-CoA dehydrogenase / enoyl-CoA hydratase / 3-hydroxybutyryl-CoA epimerase / enoyl-CoA isomerase: fadB.
  Acetoacetyl-CoA <=> Acetyl-CoA. 2 Acetyl-CoA <=> CoA + Acetoacetyl-CoA (R00238, EC 2.3.1.9). Catalysed by acetyl-CoA C-acetyltransferase: SERRSCBI_02570.
  Hydrogen peroxide => Oxygen. 2 Hydrogen peroxide <=> Oxygen + 2 H2O (R00009, EC 1.11.1.6). Catalysed by catalase: SERRSCBI_16440.
  Glycine => L-Serine. 5,10-Methylenetetrahydrofolate + Glycine + H2O <=> Tetrahydrofolate + L-Serine (R00945, EC 2.1.2.1). Catalysed by glycine hydroxymethyltransferase: glyA (SERRSCBI_18205).
  (S)-Malate <=> Pyruvate. (S)-Malate + NAD+ <=> Pyruvate + CO2 + NADH + H+ (R00214, EC 1.1.1.38). Catalysed by malate dehydrogenase (oxaloacetate-decarboxylating): SERRSCBI_07330.
  Acetate => Acetyl-CoA. ATP + Acetate + CoA <=> AMP + Diphosphate + Acetyl-CoA (R00235, EC 6.2.1.1). Catalysed by acetyl-CoA synthetase: SERRSCBI_01370.
  10-Formyltetrahydrofolate => 5,10-Methenyltetrahydrofolate. 5,10-Methenyltetrahydrofolate + H2O <=> 10-Formyltetrahydrofolate + H+ (R01655, EC 3.5.4.9). Catalysed by methylenetetrahydrofolate dehydrogenase (NADP+) / methenyltetrahydrofolate cyclohydrolase: SERRSCBI_05285.
  5,10-Methenyltetrahydrofolate => 5,10-Methylenetetrahydrofolate. 5,10-Methylenetetrahydrofolate + NADP+ <=> 5,10-Methenyltetrahydrofolate + NADPH (R01220, EC 1.5.1.5). Catalysed by methylenetetrahydrofolate dehydrogenase (NADP+) / methenyltetrahydrofolate cyclohydrolase: SERRSCBI_05285.
  5,10-Methylenetetrahydrofolate => 5-Methyltetrahydrofolate. 5-Methyltetrahydrofolate + NAD+ <=> 5,10-Methylenetetrahydrofolate + NADH + H+ (R07168, EC 1.5.1.54). Catalysed by methylenetetrahydrofolate reductase (NADH): metF (SERRSCBI_22845).
  3-Oxopropanoate => Acetyl-CoA. 3-Oxopropanoate + CoA + NAD+ <=> Acetyl-CoA + CO2 + NADH + H+ (R00705, EC 1.2.1.18, 1.2.1.27). Catalysed by malonate-semialdehyde dehydrogenase (acetylating) / methylmalonate-semialdehyde dehydrogenase: SERRSCBI_02655, SERRSCBI_22375.
  3-Oxopropanoate => Acetyl-CoA. 3-Oxopropanoate + CoA + NADP+ <=> Acetyl-CoA + CO2 + NADPH + H+ (R00706, EC 1.2.1.18). Catalysed by malonate-semialdehyde dehydrogenase (acetylating) / methylmalonate-semialdehyde dehydrogenase: SERRSCBI_02655, SERRSCBI_22375.
  2-Dehydro-3-deoxy-D-gluconate => 2-Dehydro-3-deoxy-6-phospho-D-gluconate. ATP + 2-Dehydro-3-deoxy-D-gluconate <=> ADP + 2-Dehydro-3-deoxy-6-phospho-D-gluconate (R01541, EC 2.7.1.45). Catalysed by 2-dehydro-3-deoxygluconokinase: SERRSCBI_00275, SERRSCBI_22690.
  Oxaloacetate => Phosphoenolpyruvate. ATP + Oxaloacetate <=> ADP + Phosphoenolpyruvate + CO2 (R00341, EC 4.1.1.49). Catalysed by phosphoenolpyruvate carboxykinase (ATP): SERRSCBI_09885, SERRSCBI_22110.
  (S)-Malate <=> Pyruvate + CO2. (S)-Malate + NADP+ <=> Pyruvate + CO2 + NADPH + H+ (R00216, EC 1.1.1.40). Catalysed by malate dehydrogenase (oxaloacetate-decarboxylating)(NADP+): SERRSCBI_17415.
  D-Ribose 5-phosphate <=> 5-Phospho-alpha-D-ribose 1-diphosphate. ATP + D-Ribose 5-phosphate <=> AMP + 5-Phospho-alpha-D-ribose 1-diphosphate (R01049, EC 2.7.6.1). Catalysed by ribose-phosphate pyrophosphokinase: SERRSCBI_09410.
  2-Oxoglutarate <=> L-Glutamate. L-Glutamate + NADP+ + H2O <=> 2-Oxoglutarate + Ammonia + NADPH + H+ (R00248, EC 1.4.1.3). Catalysed by glutamate dehydrogenase (NAD(P)+): SERRSCBI_11610.
  Crotonoyl-CoA => Butanoyl-CoA. Butanoyl-CoA + NAD+ <=> Crotonoyl-CoA + NADH + H+ (R01171, EC 1.3.1.44). Catalysed by enoyl-[acyl-carrier protein] reductase / trans-2-enoyl-CoA reductase (NAD+): SERRSCBI_09230.
  (S)-3-Hydroxybutanoyl-CoA <=> Acetoacetyl-CoA. (S)-3-Hydroxybutanoyl-CoA + NADP+ <=> Acetoacetyl-CoA + NADPH + H+ (R01976, EC 1.1.1.157). Catalysed by 3-hydroxybutyryl-CoA dehydrogenase: SERRSCBI_02575, SERRSCBI_08565, SERRSCBI_14880.
  2-Oxoglutarate => Succinyl-CoA. 2-Oxoglutarate + CoA + NAD+ <=> Succinyl-CoA + CO2 + NADH + H+ (R08549, EC 1.2.1.105). Catalysed by 2-oxoglutarate dehydrogenase E1 component: sucA; dihydrolipoyl dehydrogenase: SERRSCBI_20005, SERRSCBI_22800; 2-oxoglutarate dehydrogenase E2 component (dihydrolipoamide succinyltransferase): SERRSCBI_05825.
  alpha-D-Glucose 6-phosphate <=> beta-D-Fructose 6-phosphate (R02740, EC 5.3.1.9). Catalysed by glucose-6-phosphate isomerase: pgi.
  L-Serine => Ammonia + Pyruvate. L-Serine <=> Pyruvate + Ammonia (R00220, EC 4.3.1.17, 4.3.1.19). Catalysed by L-serine dehydratase: SERRSCBI_07745, SERRSCBI_13315; threonine dehydratase: SERRSCBI_00190, SERRSCBI_22715.
  Formate => CO2. Formate + NAD+ <=> H+ + CO2 + NADH (R00519, EC 1.17.1.9). Catalysed by formate dehydrogenase major subunit: SERRSCBI_00395, SERRSCBI_00400; formate dehydrogenase iron-sulfur subunit: SERRSCBI_00405; formate dehydrogenase subunit gamma: SERRSCBI_00410.
  D-Gluconic acid => 6-Phospho-D-gluconate. ATP + D-Gluconic acid <=> ADP + 6-Phospho-D-gluconate (R01737, EC 2.7.1.12). Catalysed by gluconokinase: gntK (SERRSCBI_21545), gntK (SERRSCBI_22305).
  Formaldehyde => Formate. S-Formylglutathione + H2O <=> Formate + Glutathione (R00527, EC 3.1.2.12). Catalysed by S-formylglutathione hydrolase: SERRSCBI_07275.
  Formaldehyde => Formate. S-(Hydroxymethyl)glutathione + NAD+ <=> S-Formylglutathione + NADH + H+ (R06983, EC 1.1.1.284). Catalysed by S-(hydroxymethyl)glutathione dehydrogenase / alcohol dehydrogenase: SERRSCBI_07280.

Modules complete in this genome:
  Serine biosynthesis, glycerate-3P => serine (M00020)
  Cysteine biosynthesis, serine => cysteine (M00021)
  Citrate cycle, first carbon oxidation, oxaloacetate => 2-oxoglutarate (M00010)
  Citrate cycle, second carbon oxidation, 2-oxoglutarate => oxaloacetate (M00011)
  Glyoxylate cycle (M00012)
  Glycolysis, core module involving three-carbon compounds (M00002)
  Pentose phosphate pathway (Pentose phosphate cycle) (M00004)
  PRPP biosynthesis, ribose-5P => PRPP (M00005)
  Pentose phosphate pathway, oxidative phase, glucose-6P => ribulose-5P (M00006)
  Glycolysis (Embden-Meyerhof pathway), glucose => pyruvate (M00001)
  Pentose phosphate pathway, non-oxidative phase, fructose-6P => ribose-5P (M00007)
  Entner-Doudoroff pathway, glucose-6P => glyceraldehyde-3P + pyruvate (M00008)
  Citrate cycle (TCA cycle, Krebs cycle) (M00009)
  Glycine cleavage system (M00621)
  Phosphate acetyltransferase-acetate kinase pathway, acetyl-CoA => acetate (M00579)
  CAM (Crassulacean acid metabolism), dark (M00168)
  Pyruvate oxidation, pyruvate => acetyl-CoA (M00307)
  Methylcitrate cycle (M00982)
